One subsystem of Gut microbiome atlas model msp_1331, a genome-scale metabolic model of Hafnia paralvei (metagenomic species pangenome msp_1331): 7 reactions.
The model file names no subsystems; reactions are grouped by the subsystem or pathway that their identifiers have in BiGG, VMH, KEGG or MetaCyc, so a group may be only a fragment of its pathway.

- NADH + H+ + Glycerone-phosphate => NAD + Glycerol-3-phosphate in the cytosol. sn-Glycerol-3-phosphate:NAD+ 2-oxidoreductase (EC 1.1.1.8, 1.1.1.94, 1.1.1.261), no gene assigned.
- CTP + 1,2-diacyl-sn-glycerol 3-phosphate <=> PPi + CDP-diacylglycerol in the cytosol. CTP:phosphatidate cytidyltransferase (EC 2.7.7.41), no gene assigned.
- H2O + Phosphatidylglycerophosphate => Phosphate + H+ + Phosphatidylglycerol in the cytosol. Phosphatidylglycerophosphate phosphohydrolase (EC 3.1.3.27), no gene assigned.
- H+ + ps_BS => CO2 + Phosphatidylethanolamine in the cytosol. Phsophatidyl-L-serine carboxy-lyase (EC 4.1.1.65), no gene assigned.
- S-Adenosyl-L-methionine + Phosphatidylethanolamine => S-Adenosyl-homocysteine + H+ + Phosphatidyl-N-methylethanolamine in the cytosol. S-Adenosyl-L-methionine:phosphatidylethanolamine N-methyltransferase (EC 2.1.1.17), no gene assigned.
- S-Adenosyl-homocysteine + H+ + Lecithin => S-Adenosyl-L-methionine + Phosphatidyl-N-dimethylethanolamine in the cytosol. S-Adenosyl-L-methionine:phosphatidyl-N-methylethanolamine (EC 2.1.1.71), no gene assigned.
- S-Adenosyl-L-methionine + Phosphatidyl-N-methylethanolamine <=> S-Adenosyl-homocysteine + Phosphatidyl-N-dimethylethanolamine in the cytosol. S-Adenosyl-L-methionine:phosphatidyl-N-methylethanolamine (EC 2.1.1.71), no gene assigned.

Subsystem: Glycerophospholipid metabolism